Pathway: Biosynthesis of amino acids - Gordonia sp. PS3
KEGG pathway gop01230
Organism: Gordonia sp. PS3 (Prokaryotes > Bacteria > Actinomycetota > Gordonia)
Genes are placed on KEGG's reference pathway by orthology. The organism may not use every step.
Only part of this genome's gene assignments is listed here.
Class: Pathway map

[Valine/isoleucine biosynthesis, pyruvate => valine / 2-oxobutanoate => isoleucine (module M00019, complete in this genome)]
1) Pyruvate => (S)-2-Acetolactate. (S)-2-Acetolactate + CO2 <=> 2 Pyruvate (R00226, EC 2.2.1.6). Catalysed by acetolactate synthase I/II/III large subunit: ACE11G_05480; acetolactate synthase I/III small subunit: ilvN (ACE11G_05485).
2) (S)-2-Acetolactate <=> 3-Hydroxy-3-methyl-2-oxobutanoic acid (R05071, EC 1.1.1.86). Catalysed by ketol-acid reductoisomerase: ilvC (ACE11G_05490).
3) 3-Hydroxy-3-methyl-2-oxobutanoic acid => (R)-2,3-Dihydroxy-3-methylbutanoate. (R)-2,3-Dihydroxy-3-methylbutanoate + NADP+ <=> 3-Hydroxy-3-methyl-2-oxobutanoic acid + NADPH + H+ (R04440, EC 1.1.1.86). Catalysed by ketol-acid reductoisomerase: ilvC.
  Alternative to steps 2-3: (S)-2-Acetolactate => (R)-2,3-Dihydroxy-3-methylbutanoate. (R)-2,3-Dihydroxy-3-methylbutanoate + NADP+ <=> (S)-2-Acetolactate + NADPH + H+ (R04439, EC 1.1.1.86). Catalysed by ketol-acid reductoisomerase: ilvC.
4) (R)-2,3-Dihydroxy-3-methylbutanoate => 3-Methyl-2-oxobutanoic acid. (R)-2,3-Dihydroxy-3-methylbutanoate <=> 3-Methyl-2-oxobutanoic acid + H2O (R04441, EC 4.2.1.9). Catalysed by dihydroxy-acid dehydratase: ilvD (ACE11G_05465).
5) 3-Methyl-2-oxobutanoic acid <=> L-Valine. L-Valine + 2-Oxoglutarate <=> 3-Methyl-2-oxobutanoic acid + L-Glutamate (R01214, EC 2.6.1.42). Catalysed by branched-chain amino acid aminotransferase: ACE11G_06775.
6) New starting compound: 2-Oxobutanoate => (S)-2-Aceto-2-hydroxybutanoate. Pyruvate + 2-Oxobutanoate <=> (S)-2-Aceto-2-hydroxybutanoate + CO2 (R08648, EC 2.2.1.6). Catalysed by acetolactate synthase I/II/III large subunit: ACE11G_05480; acetolactate synthase I/III small subunit: ilvN.
7) (S)-2-Aceto-2-hydroxybutanoate <=> (R)-3-Hydroxy-3-methyl-2-oxopentanoate (R05069, EC 1.1.1.86). Catalysed by ketol-acid reductoisomerase: ilvC.
8) (R)-3-Hydroxy-3-methyl-2-oxopentanoate => (R)-2,3-Dihydroxy-3-methylpentanoate. (R)-2,3-Dihydroxy-3-methylpentanoate + NADP+ <=> (R)-3-Hydroxy-3-methyl-2-oxopentanoate + NADPH + H+ (R05068, EC 1.1.1.86). Catalysed by ketol-acid reductoisomerase: ilvC.
9) (R)-2,3-Dihydroxy-3-methylpentanoate => (S)-3-Methyl-2-oxopentanoic acid. (R)-2,3-Dihydroxy-3-methylpentanoate <=> (S)-3-Methyl-2-oxopentanoic acid + H2O (R05070, EC 4.2.1.9). Catalysed by dihydroxy-acid dehydratase: ilvD.
10) (S)-3-Methyl-2-oxopentanoic acid <=> L-Isoleucine. L-Isoleucine + 2-Oxoglutarate <=> (S)-3-Methyl-2-oxopentanoic acid + L-Glutamate (R02199, EC 2.6.1.42). Catalysed by branched-chain amino acid aminotransferase: ACE11G_06775.

[Lysine biosynthesis, succinyl-DAP pathway, aspartate => lysine (module M00016, complete in this genome)]
1) L-Aspartate => 4-Phospho-L-aspartate. ATP + L-Aspartate <=> ADP + 4-Phospho-L-aspartate (R00480, EC 2.7.2.4). Catalysed by aspartate kinase: ACE11G_01400.
2) 4-Phospho-L-aspartate => L-Aspartate 4-semialdehyde. L-Aspartate 4-semialdehyde + Orthophosphate + NADP+ <=> 4-Phospho-L-aspartate + NADPH + H+ (R02291, EC 1.2.1.11). Catalysed by aspartate-semialdehyde dehydrogenase: ACE11G_01405.
3) L-Aspartate 4-semialdehyde => (2S,4S)-4-Hydroxy-2,3,4,5-tetrahydrodipicolinate. L-Aspartate 4-semialdehyde + Pyruvate <=> (2S,4S)-4-Hydroxy-2,3,4,5-tetrahydrodipicolinate + H2O (R10147, EC 4.3.3.7). Catalysed by 4-hydroxy-tetrahydrodipicolinate synthase: dapA (ACE11G_10200), dapA (ACE11G_13295).
4) (2S,4S)-4-Hydroxy-2,3,4,5-tetrahydrodipicolinate => 2,3,4,5-Tetrahydrodipicolinate. 2,3,4,5-Tetrahydrodipicolinate + NAD+ + H2O <=> (2S,4S)-4-Hydroxy-2,3,4,5-tetrahydrodipicolinate + NADH + H+ (R04198, EC 1.17.1.8). Catalysed by 4-hydroxy-tetrahydrodipicolinate reductase: dapB (ACE11G_10280). Alternatively: 2,3,4,5-Tetrahydrodipicolinate + NADP+ + H2O <=> (2S,4S)-4-Hydroxy-2,3,4,5-tetrahydrodipicolinate + NADPH + H+ (R04199, EC 1.17.1.8). Catalysed by 4-hydroxy-tetrahydrodipicolinate reductase: dapB.
5) 2,3,4,5-Tetrahydrodipicolinate => N-Succinyl-2-L-amino-6-oxoheptanedioate. Succinyl-CoA + 2,3,4,5-Tetrahydrodipicolinate + H2O <=> CoA + N-Succinyl-2-L-amino-6-oxoheptanedioate (R04365, EC 2.3.1.117). Catalysed by 2,3,4,5-tetrahydropyridine-2,6-dicarboxylate N-succinyltransferase: dapD (ACE11G_05075).
6) N-Succinyl-2-L-amino-6-oxoheptanedioate => N-Succinyl-LL-2,6-diaminoheptanedioate. N-Succinyl-LL-2,6-diaminoheptanedioate + 2-Oxoglutarate <=> N-Succinyl-2-L-amino-6-oxoheptanedioate + L-Glutamate (R04475, EC 2.6.1.17). Catalysed by acetylornithine/N-succinyldiaminopimelate aminotransferase: ACE11G_07690; N-succinyldiaminopimelate aminotransferase: ACE11G_14365.
7) N-Succinyl-LL-2,6-diaminoheptanedioate => LL-2,6-Diaminoheptanedioate. N-Succinyl-LL-2,6-diaminoheptanedioate + H2O <=> Succinate + LL-2,6-Diaminoheptanedioate (R02734, EC 3.5.1.18). Catalysed by succinyl-diaminopimelate desuccinylase: dapE (ACE11G_05080).
8) LL-2,6-Diaminoheptanedioate <=> meso-2,6-Diaminoheptanedioate (R02735, EC 5.1.1.7). Catalysed by diaminopimelate epimerase: dapF (ACE11G_10085).
9) meso-2,6-Diaminoheptanedioate => L-Lysine. meso-2,6-Diaminoheptanedioate <=> L-Lysine + CO2 (R00451, EC 4.1.1.20). Catalysed by diaminopimelate decarboxylase: lysA (ACE11G_11735).

[Histidine biosynthesis, PRPP => histidine (module M00026, complete in this genome)]
1) 5-Phospho-alpha-D-ribose 1-diphosphate => 1-(5-Phospho-D-ribosyl)-ATP. 1-(5-Phospho-D-ribosyl)-ATP + Diphosphate <=> ATP + 5-Phospho-alpha-D-ribose 1-diphosphate (R01071, EC 2.4.2.17). Catalysed by ATP phosphoribosyltransferase: hisG (ACE11G_08800).
2) 1-(5-Phospho-D-ribosyl)-ATP => Phosphoribosyl-AMP. 1-(5-Phospho-D-ribosyl)-ATP + H2O <=> Phosphoribosyl-AMP + Diphosphate (R04035, EC 3.6.1.31). Catalysed by phosphoribosyl-ATP pyrophosphohydrolase: ACE11G_08805.
3) Phosphoribosyl-AMP => 5-(5-Phospho-D-ribosylaminoformimino)-1-(5-phosphoribosyl)-imidazole-4-carboxamide. Phosphoribosyl-AMP + H2O <=> 5-(5-Phospho-D-ribosylaminoformimino)-1-(5-phosphoribosyl)-imidazole-4-carboxamide (R04037, EC 3.5.4.19). Catalysed by phosphoribosyl-AMP cyclohydrolase: hisI (ACE11G_07315).
4) 5-(5-Phospho-D-ribosylaminoformimino)-1-(5-phosphoribosyl)-imidazole-4-carboxamide <=> N-(5'-Phospho-D-1'-ribulosylformimino)-5-amino-1-(5''-phospho-D-ribosyl)-4-imidazolecarboxamide (R04640, EC 5.3.1.16). Catalysed by phosphoribosyl isomerase A: priA (ACE11G_07300).
5) N-(5'-Phospho-D-1'-ribulosylformimino)-5-amino-1-(5''-phospho-D-ribosyl)-4-imidazolecarboxamide => D-erythro-1-(Imidazol-4-yl)glycerol 3-phosphate. N-(5'-Phospho-D-1'-ribulosylformimino)-5-amino-1-(5''-phospho-D-ribosyl)-4-imidazolecarboxamide + L-Glutamine <=> D-erythro-1-(Imidazol-4-yl)glycerol 3-phosphate + 1-(5'-Phosphoribosyl)-5-amino-4-imidazolecarboxamide + L-Glutamate (R04558, EC 4.3.2.10). Catalysed by imidazole glycerol-phosphate synthase subunit HisF: hisF (ACE11G_07310); imidazole glycerol-phosphate synthase subunit HisH: hisH (ACE11G_07290).
6) D-erythro-1-(Imidazol-4-yl)glycerol 3-phosphate => 3-(Imidazol-4-yl)-2-oxopropyl phosphate. D-erythro-1-(Imidazol-4-yl)glycerol 3-phosphate <=> 3-(Imidazol-4-yl)-2-oxopropyl phosphate + H2O (R03457, EC 4.2.1.19). Catalysed by imidazoleglycerol-phosphate dehydratase: hisB (ACE11G_07285).
7) 3-(Imidazol-4-yl)-2-oxopropyl phosphate => L-Histidinol phosphate. L-Histidinol phosphate + 2-Oxoglutarate <=> 3-(Imidazol-4-yl)-2-oxopropyl phosphate + L-Glutamate (R03243, EC 2.6.1.9). Catalysed by histidinol-phosphate aminotransferase: cobC (ACE11G_06585), ACE11G_07280, hisC (ACE11G_16465).
8) L-Histidinol phosphate => L-Histidinol. L-Histidinol phosphate + H2O <=> L-Histidinol + Orthophosphate (R03013, EC 3.1.3.15). Catalysed by histidinol-phosphatase: hisN (ACE11G_04520).
9) L-Histidinol => L-Histidinal. L-Histidinol + NAD+ <=> L-Histidinal + NADH + H+ (R03012, EC 1.1.1.23). Catalysed by histidinol dehydrogenase: hisD (ACE11G_07275).
10) L-Histidinal => L-Histidine. L-Histidinal + H2O + NAD+ <=> L-Histidine + NADH + H+ (R01163, EC 1.1.1.23). Catalysed by histidinol dehydrogenase: hisD.

[Shikimate pathway, phosphoenolpyruvate + erythrose-4P => chorismate (module M00022, complete in this genome)]
1) Phosphoenolpyruvate + D-Erythrose 4-phosphate => 2-Dehydro-3-deoxy-D-arabino-heptonate 7-phosphate. Phosphoenolpyruvate + D-Erythrose 4-phosphate + H2O <=> 2-Dehydro-3-deoxy-D-arabino-heptonate 7-phosphate + Orthophosphate (R01826, EC 2.5.1.54). Catalysed by 3-deoxy-7-phosphoheptulonate synthase: ACE11G_06945, ACE11G_12900.
2) 2-Dehydro-3-deoxy-D-arabino-heptonate 7-phosphate => 3-Dehydroquinate. 2-Dehydro-3-deoxy-D-arabino-heptonate 7-phosphate <=> 3-Dehydroquinate + Orthophosphate (R03083, EC 4.2.3.4). Catalysed by 3-dehydroquinate synthase: aroB (ACE11G_09365).
3) 3-Dehydroquinate => 3-Dehydroshikimate. 3-Dehydroquinate <=> 3-Dehydroshikimate + H2O (R03084, EC 4.2.1.10). Catalysed by 3-dehydroquinate dehydratase II: aroQ (ACE11G_16735).
4) 3-Dehydroshikimate => Shikimate. Shikimate + NADP+ <=> 3-Dehydroshikimate + NADPH + H+ (R02413, EC 1.1.1.25). Catalysed by shikimate dehydrogenase: ACE11G_11755.
5) Shikimate => Shikimate 3-phosphate. ATP + Shikimate <=> ADP + Shikimate 3-phosphate (R02412, EC 2.7.1.71). Catalysed by shikimate kinase: ACE11G_09370.
6) Shikimate 3-phosphate => 5-O-(1-Carboxyvinyl)-3-phosphoshikimate. Phosphoenolpyruvate + Shikimate 3-phosphate <=> Orthophosphate + 5-O-(1-Carboxyvinyl)-3-phosphoshikimate (R03460, EC 2.5.1.19). Catalysed by 3-phosphoshikimate 1-carboxyvinyltransferase: aroA (ACE11G_04195).
7) 5-O-(1-Carboxyvinyl)-3-phosphoshikimate => Chorismate. 5-O-(1-Carboxyvinyl)-3-phosphoshikimate <=> Chorismate + Orthophosphate (R01714, EC 4.2.3.5). Catalysed by chorismate synthase: aroC (ACE11G_09375).

[Ornithine biosynthesis, glutamate => ornithine (module M00028, complete in this genome)]
1) L-Glutamate => N-Acetyl-L-glutamate. Acetyl-CoA + L-Glutamate <=> CoA + N-Acetyl-L-glutamate (R00259, EC 2.3.1.1). Catalysed by amino-acid N-acetyltransferase: ACE11G_10170; glutamate N-acetyltransferase / amino-acid N-acetyltransferase: argJ (ACE11G_07680); N-acetylglutamate synthase: ACE11G_01805.
2) N-Acetyl-L-glutamate => N-Acetyl-L-glutamate 5-phosphate. ATP + N-Acetyl-L-glutamate <=> ADP + N-Acetyl-L-glutamate 5-phosphate (R02649, EC 2.7.2.8). Catalysed by acetylglutamate kinase: argB (ACE11G_07685).
3) N-Acetyl-L-glutamate 5-phosphate => N-Acetyl-L-glutamate 5-semialdehyde. N-Acetyl-L-glutamate 5-semialdehyde + Orthophosphate + NADP+ <=> N-Acetyl-L-glutamate 5-phosphate + NADPH + H+ (R03443, EC 1.2.1.38). Catalysed by N-acetyl-gamma-glutamyl-phosphate reductase: argC (ACE11G_07675).
4) N-Acetyl-L-glutamate 5-semialdehyde => N-Acetylornithine. N-Acetylornithine + 2-Oxoglutarate <=> N-Acetyl-L-glutamate 5-semialdehyde + L-Glutamate (R02283, EC 2.6.1.11). Catalysed by acetylornithine/N-succinyldiaminopimelate aminotransferase: ACE11G_07690.
5) N-Acetylornithine => L-Ornithine. N-Acetylornithine + H2O <=> Acetate + L-Ornithine (R00669, EC 3.5.1.16). Catalysed by acetylornithine deacetylase: ACE11G_02315. Alternatively: N-Acetylornithine + L-Glutamate <=> L-Ornithine + N-Acetyl-L-glutamate (R02282, EC 2.3.1.35). Catalysed by glutamate N-acetyltransferase / amino-acid N-acetyltransferase: argJ.

[Glycolysis, core module involving three-carbon compounds (module M00002, complete in this genome)]
1) Glycerone phosphate <=> D-Glyceraldehyde 3-phosphate. D-Glyceraldehyde 3-phosphate <=> Glycerone phosphate (R01015, EC 5.3.1.1). Catalysed by triosephosphate isomerase (TIM): tpiA (ACE11G_09195).
2) D-Glyceraldehyde 3-phosphate <=> 3-Phospho-D-glyceroyl phosphate. D-Glyceraldehyde 3-phosphate + Orthophosphate + NAD+ <=> 3-Phospho-D-glyceroyl phosphate + NADH + H+ (R01061, EC 1.2.1.12). Catalysed by glyceraldehyde 3-phosphate dehydrogenase (phosphorylating): gap (ACE11G_09205).
3) 3-Phospho-D-glyceroyl phosphate <=> 3-Phospho-D-glycerate. ATP + 3-Phospho-D-glycerate <=> ADP + 3-Phospho-D-glyceroyl phosphate (R01512, EC 2.7.2.3). Catalysed by phosphoglycerate kinase: pgk (ACE11G_09200).
4) 3-Phospho-D-glycerate <=> 2-Phospho-D-glycerate. 2-Phospho-D-glycerate <=> 3-Phospho-D-glycerate (R01518, EC 5.4.2.11). Catalysed by 2,3-bisphosphoglycerate-dependent phosphoglycerate mutase: ACE11G_15300.
5) 2-Phospho-D-glycerate <=> Phosphoenolpyruvate. 2-Phospho-D-glycerate <=> Phosphoenolpyruvate + H2O (R00658, EC 4.2.1.11). Catalysed by enolase 1/2/3: eno (ACE11G_13245).
6) Phosphoenolpyruvate => Pyruvate. ATP + Pyruvate <=> ADP + Phosphoenolpyruvate (R00200, EC 2.7.1.40). Catalysed by pyruvate kinase: pyk (ACE11G_07355).

[Threonine biosynthesis, aspartate => homoserine => threonine (module M00018, complete in this genome)]
1) L-Aspartate => 4-Phospho-L-aspartate. Reaction R00480 (ACE11G_01400), as in step 1 of module M00016.
2) 4-Phospho-L-aspartate => L-Aspartate 4-semialdehyde. Reaction R02291 (ACE11G_01405), as in step 2 of module M00016.
3) L-Aspartate 4-semialdehyde => L-Homoserine. L-Homoserine + NAD+ <=> L-Aspartate 4-semialdehyde + NADH + H+ (R01773, EC 1.1.1.3). Catalysed by homoserine dehydrogenase: ACE11G_11730. Alternatively: L-Homoserine + NADP+ <=> L-Aspartate 4-semialdehyde + NADPH + H+ (R01775, EC 1.1.1.3). Catalysed by homoserine dehydrogenase: ACE11G_11730.
4) L-Homoserine => O-Phospho-L-homoserine. ATP + L-Homoserine <=> ADP + O-Phospho-L-homoserine (R01771, EC 2.7.1.39). Catalysed by homoserine kinase: thrB (ACE11G_11720).
5) O-Phospho-L-homoserine => L-Threonine. O-Phospho-L-homoserine + H2O <=> L-Threonine + Orthophosphate (R01466, EC 4.2.3.1). Catalysed by threonine synthase: thrC (ACE11G_11725).

[Pentose phosphate pathway, non-oxidative phase, fructose-6P => ribose-5P (module M00007, complete in this genome)]
1) D-Fructose 6-phosphate + D-Glyceraldehyde 3-phosphate <=> D-Erythrose 4-phosphate + D-Xylulose 5-phosphate (R01067, EC 2.2.1.1). Catalysed by transketolase: tkt (ACE11G_09140).
2) D-Erythrose 4-phosphate + D-Fructose 6-phosphate <=> Sedoheptulose 7-phosphate + D-Glyceraldehyde 3-phosphate. Sedoheptulose 7-phosphate + D-Glyceraldehyde 3-phosphate <=> D-Erythrose 4-phosphate + D-Fructose 6-phosphate (R08575, EC 2.2.1.2). Catalysed by transaldolase: tal (ACE11G_09145).
3) Sedoheptulose 7-phosphate + D-Glyceraldehyde 3-phosphate <=> D-Ribose 5-phosphate + D-Xylulose 5-phosphate (R01641, EC 2.2.1.1). Catalysed by transketolase: tkt.
4) D-Xylulose 5-phosphate <=> D-Ribulose 5-phosphate. D-Ribulose 5-phosphate <=> D-Xylulose 5-phosphate (R01529, EC 5.1.3.1). Catalysed by ribulose-phosphate 3-epimerase: rpe (ACE11G_09260).
5) D-Ribulose 5-phosphate <=> D-Ribose 5-phosphate. D-Ribose 5-phosphate <=> D-Ribulose 5-phosphate (R01056, EC 5.3.1.6). Catalysed by ribose 5-phosphate isomerase B: ACE11G_10910.

[Serine biosynthesis, glycerate-3P => serine (module M00020, complete in this genome)]
1) 3-Phospho-D-glycerate <=> 3-Phosphonooxypyruvate. 3-Phospho-D-glycerate + NAD+ <=> 3-Phosphonooxypyruvate + NADH + H+ (R01513, EC 1.1.1.95). Catalysed by D-3-phosphoglycerate dehydrogenase / 2-oxoglutarate reductase: serA (ACE11G_05510).
2) 3-Phosphonooxypyruvate <=> O-Phospho-L-serine. O-Phospho-L-serine + 2-Oxoglutarate <=> 3-Phosphonooxypyruvate + L-Glutamate (R04173, EC 2.6.1.52). Catalysed by phosphoserine aminotransferase: serC (ACE11G_14265).
3) O-Phospho-L-serine => L-Serine. O-Phospho-L-serine + H2O <=> L-Serine + Orthophosphate (R00582, EC 3.1.3.3). Catalysed by phosphoserine phosphatase: serB (ACE11G_05240).

[Citrate cycle, first carbon oxidation, oxaloacetate => 2-oxoglutarate (module M00010, complete in this genome)]
1) Oxaloacetate + Acetyl-CoA => Citrate. Citrate + CoA <=> Acetyl-CoA + H2O + Oxaloacetate (R00351, EC 2.3.3.1, 2.3.3.5). Catalysed by citrate synthase: ACE11G_12510, ACE11G_12515, ACE11G_14220; 2-methylcitrate synthase: ACE11G_12150.
2) Citrate => Isocitrate. Citrate <=> cis-Aconitate + H2O (R01325, EC 4.2.1.3). Catalysed by aconitate hydratase A / 2-methylisocitrate dehydratase: acnA (ACE11G_08990). Then: Isocitrate <=> cis-Aconitate + H2O (R01900, EC 4.2.1.3). Catalysed by aconitate hydratase A / 2-methylisocitrate dehydratase: acnA. Alternatively: Citrate <=> Isocitrate (R01324, EC 4.2.1.3). Catalysed by aconitate hydratase A / 2-methylisocitrate dehydratase: acnA.
3) Isocitrate => 2-Oxoglutarate. Isocitrate + NADP+ <=> Oxalosuccinate + NADPH + H+ (R01899, EC 1.1.1.42). Catalysed by isocitrate dehydrogenase: ACE11G_11135, ACE11G_12455. Then: Oxalosuccinate <=> 2-Oxoglutarate + CO2 (R00268, EC 1.1.1.42). Catalysed by isocitrate dehydrogenase: ACE11G_11135, ACE11G_12455. Alternatively: Isocitrate + NADP+ <=> 2-Oxoglutarate + CO2 + NADPH + H+ (R00267, EC 1.1.1.42). Catalysed by isocitrate dehydrogenase: ACE11G_11135, ACE11G_12455.

[Proline biosynthesis, glutamate => proline (module M00015, complete in this genome)]
1) L-Glutamate => L-Glutamyl 5-phosphate. ATP + L-Glutamate <=> ADP + L-Glutamyl 5-phosphate (R00239, EC 2.7.2.11). Catalysed by glutamate 5-kinase: proB (ACE11G_10780).
2) L-Glutamyl 5-phosphate => L-Glutamate 5-semialdehyde. L-Glutamate 5-semialdehyde + Orthophosphate + NADP+ <=> L-Glutamyl 5-phosphate + NADPH + H+ (R03313, EC 1.2.1.41). Catalysed by glutamate-5-semialdehyde dehydrogenase: ACE11G_05695.
3) L-Glutamate 5-semialdehyde => (S)-1-Pyrroline-5-carboxylate. L-Glutamate 5-semialdehyde <=> (S)-1-Pyrroline-5-carboxylate + H2O (R03314). Non-enzymatic.
4) (S)-1-Pyrroline-5-carboxylate => L-Proline. L-Proline + NADP+ <=> (S)-1-Pyrroline-5-carboxylate + NADPH + H+ (R01251, EC 1.5.1.2). Catalysed by pyrroline-5-carboxylate reductase: proC (ACE11G_15255).

[Arginine biosynthesis, ornithine => arginine (module M00844, complete in this genome)]
1) Carbamoyl phosphate + L-Ornithine => L-Citrulline. Carbamoyl phosphate + L-Ornithine <=> Orthophosphate + L-Citrulline (R01398, EC 2.1.3.3). Catalysed by ornithine carbamoyltransferase: argF (ACE11G_07695).
2) L-Citrulline + L-Aspartate => N-(L-Arginino)succinate. ATP + L-Citrulline + L-Aspartate <=> AMP + Diphosphate + N-(L-Arginino)succinate (R01954, EC 6.3.4.5). Catalysed by argininosuccinate synthase: argG (ACE11G_00245).
3) N-(L-Arginino)succinate => L-Arginine + Fumarate. N-(L-Arginino)succinate <=> Fumarate + L-Arginine (R01086, EC 4.3.2.1). Catalysed by argininosuccinate lyase: argH (ACE11G_07705).

[Cysteine biosynthesis, serine => cysteine (module M00021, complete in this genome)]
1) L-Serine => O-Acetyl-L-serine. L-Serine + Acetyl-CoA <=> O-Acetyl-L-serine + CoA (R00586, EC 2.3.1.30). Catalysed by serine O-acetyltransferase: cysE (ACE11G_12610).
2) O-Acetyl-L-serine + Hydrogen sulfide => L-Cysteine. O-Acetyl-L-serine + Hydrogen sulfide <=> L-Cysteine + Acetate (R00897, EC 2.5.1.47). Catalysed by cysteine synthase: cysK (ACE11G_12605), ACE11G_15130.

[Methionine biosynthesis, aspartate => homoserine => methionine (module M00017, partly present)]
1) L-Aspartate => 4-Phospho-L-aspartate. Reaction R00480 (ACE11G_01400), as in step 1 of module M00016.
2) 4-Phospho-L-aspartate => L-Aspartate 4-semialdehyde. Reaction R02291 (ACE11G_01405), as in step 2 of module M00016.
3) L-Aspartate 4-semialdehyde => L-Homoserine. Reaction R01773 (ACE11G_11730), as in step 3 of module M00018. Alternatively: Reaction R01775 (ACE11G_11730), as in step 3 of module M00018.
4) L-Homoserine => O-Succinyl-L-homoserine. Succinyl-CoA + L-Homoserine <=> CoA + O-Succinyl-L-homoserine (R01777, EC 2.3.1.46). Catalysed by homoserine O-acetyltransferase/O-succinyltransferase: ACE11G_12465; homoserine O-succinyltransferase/O-acetyltransferase: metA (ACE11G_08510).
5) O-Succinyl-L-homoserine => L-Cystathionine. O-Succinyl-L-homoserine + L-Cysteine <=> L-Cystathionine + Succinate (R03260, EC 2.5.1.48). Catalysed by cystathionine gamma-synthase: ACE11G_12950.
6) From the product of step 3: L-Homoserine => O-Phospho-L-homoserine. Reaction R01771 (thrB), as in step 4 of module M00018.
7) O-Phospho-L-homoserine => L-Cystathionine. Reaction R13363.
8) L-Cystathionine => L-Homocysteine. Reaction R01286.
9) L-Homocysteine => L-Methionine. 5-Methyltetrahydrofolate + L-Homocysteine <=> Tetrahydrofolate + L-Methionine (R00946, EC 2.1.1.13). Catalysed by 5-methyltetrahydrofolate--homocysteine methyltransferase: metH (ACE11G_08820). Alternatively: 5-Methyltetrahydropteroyltri-L-glutamate + L-Homocysteine <=> Tetrahydropteroyltri-L-glutamate + L-Methionine (R04405, EC 2.1.1.14). Catalysed by 5-methyltetrahydropteroyltriglutamate--homocysteine methyltransferase: metE (ACE11G_12130), metE (ACE11G_15690).

[Tryptophan biosynthesis, chorismate => tryptophan (module M00023, partly present)]
1) Chorismate => Anthranilate. Chorismate + Ammonia <=> Anthranilate + Pyruvate + H2O (R00985, EC 4.1.3.27). Catalysed by anthranilate synthase component I: ACE11G_07325. Alternatively: Chorismate + L-Glutamine <=> Anthranilate + Pyruvate + L-Glutamate (R00986, EC 4.1.3.27). Catalysed by anthranilate synthase component I: ACE11G_07325.
2) Anthranilate => N-(5-Phospho-D-ribosyl)anthranilate. N-(5-Phospho-D-ribosyl)anthranilate + Diphosphate <=> Anthranilate + 5-Phospho-alpha-D-ribose 1-diphosphate (R01073, EC 2.4.2.18). Catalysed by anthranilate phosphoribosyltransferase: trpD (ACE11G_06860).
3) N-(5-Phospho-D-ribosyl)anthranilate <=> 1-(2-Carboxyphenylamino)-1-deoxy-D-ribulose 5-phosphate (R03509, EC 5.3.1.24). Catalysed by phosphoribosylanthranilate isomerase: ACE11G_13090; phosphoribosyl isomerase A: priA.
4) 1-(2-Carboxyphenylamino)-1-deoxy-D-ribulose 5-phosphate => Indoleglycerol phosphate. 1-(2-Carboxyphenylamino)-1-deoxy-D-ribulose 5-phosphate <=> Indoleglycerol phosphate + CO2 + H2O (R03508, EC 4.1.1.48). Catalysed by indole-3-glycerol phosphate synthase: trpC (ACE11G_07335).
5) Indoleglycerol phosphate => L-Tryptophan. L-Serine + Indoleglycerol phosphate <=> L-Tryptophan + D-Glyceraldehyde 3-phosphate + H2O (R02722, EC 4.2.1.20). Catalysed by tryptophan synthase alpha chain: trpA (ACE11G_07345); tryptophan synthase beta chain: trpB (ACE11G_07340); tryptophan synthase beta chain: ACE11G_00235.

[Phenylalanine biosynthesis, chorismate => phenylpyruvate => phenylalanine (module M00024, partly present)]
1) Chorismate <=> Prephenate (R01715, EC 5.4.99.5). Catalysed by chorismate mutase: ACE11G_14070.
2) Prephenate => Phenylpyruvate. Prephenate <=> Phenylpyruvate + H2O + CO2 (R01373, EC 4.2.1.51). Catalysed by prephenate dehydratase: pheA (ACE11G_16930).
3) Phenylpyruvate => L-Phenylalanine. L-Phenylalanine + 2-Oxoglutarate <=> Phenylpyruvate + L-Glutamate (R00694, EC 2.6.1.9). Catalysed by histidinol-phosphate aminotransferase: cobC, ACE11G_07280, hisC.

[Tyrosine biosynthesis, chorismate => HPP => tyrosine (module M00025, partly present)]
1) Chorismate => Prephenate. Reaction R01715 (ACE11G_14070), as in step 1 of module M00024.
2) Prephenate => 3-(4-Hydroxyphenyl)pyruvate. Prephenate + NAD+ <=> 3-(4-Hydroxyphenyl)pyruvate + CO2 + NADH + H+ (R01728, EC 1.3.1.12). Catalysed by prephenate dehydrogenase: ACE11G_16385.
3) 3-(4-Hydroxyphenyl)pyruvate => L-Tyrosine. L-Tyrosine + 2-Oxoglutarate <=> 3-(4-Hydroxyphenyl)pyruvate + L-Glutamate (R00734, EC 2.6.1.9). Catalysed by histidinol-phosphate aminotransferase: cobC, ACE11G_07280, hisC.

[Isoleucine biosynthesis, pyruvate => 2-oxobutanoate (module M00535, partly present)]
1) Pyruvate => (R)-2-Methylmalate. Reaction R07399.
2) (R)-2-Methylmalate => 2-Methylmaleate. (R)-2-Methylmalate <=> 2-Methylmaleate + H2O (R03896, EC 4.2.1.35). Catalysed by 3-isopropylmalate/(R)-2-methylmalate dehydratase large subunit: leuC (ACE11G_05590); 3-isopropylmalate/(R)-2-methylmalate dehydratase small subunit: leuD (ACE11G_05595).
3) 2-Methylmaleate => D-erythro-3-Methylmalate. 2-Methylmaleate + H2O <=> D-erythro-3-Methylmalate (R03898, EC 4.2.1.35). Catalysed by 3-isopropylmalate/(R)-2-methylmalate dehydratase large subunit: leuC; 3-isopropylmalate/(R)-2-methylmalate dehydratase small subunit: leuD.
4) D-erythro-3-Methylmalate => 2-Oxobutanoate. 2-Oxobutanoate + CO2 + NADH + H+ <=> D-erythro-3-Methylmalate + NAD+ (R00994, EC 1.1.1.85). Catalysed by 3-isopropylmalate dehydrogenase: ACE11G_05515, ACE11G_07395.

[Formaldehyde assimilation, ribulose monophosphate pathway (module M00345, partly present)]
1) D-Ribulose 5-phosphate + Formaldehyde <=> D-arabino-Hex-3-ulose 6-phosphate. Reaction R05338.
2) D-arabino-Hex-3-ulose 6-phosphate <=> D-Fructose 6-phosphate. Reaction R05339.
3) D-Fructose 6-phosphate <=> D-Fructose 1,6-bisphosphate. ATP + D-Fructose 6-phosphate <=> ADP + D-Fructose 1,6-bisphosphate (R00756, EC 2.7.1.11). Catalysed by ATP-dependent phosphofructokinase / diphosphate-dependent phosphofructokinase: ACE11G_05440.
4) D-Fructose 1,6-bisphosphate <=> D-Glyceraldehyde 3-phosphate. D-Fructose 1,6-bisphosphate <=> Glycerone phosphate + D-Glyceraldehyde 3-phosphate (R01068, EC 4.1.2.13). Catalysed by fructose-bisphosphate aldolase, class II: fbaA (ACE11G_02345); fructose-bisphosphate aldolase / 2-amino-3,7-dideoxy-D-threo-hept-6-ulosonate synthase: ACE11G_13405.

[Further reactions]
  N-Acetyl-L-citrulline => L-Citrulline. N-Acetyl-L-citrulline + H2O <=> Acetate + L-Citrulline (R09107, EC 3.5.1.16). Catalysed by acetylornithine deacetylase: ACE11G_02315.
  L-Threonine => 2-Oxobutanoate. L-Threonine <=> 2-Oxobutanoate + Ammonia (R00996, EC 4.3.1.19). Catalysed by threonine dehydratase: ilvA (ACE11G_07150).
  L-Methionine => S-Adenosyl-L-methionine. Orthophosphate + Diphosphate + S-Adenosyl-L-methionine <=> ATP + L-Methionine + H2O (R00177, EC 2.5.1.6). Catalysed by S-adenosylmethionine synthetase: metK (ACE11G_09280).
  S-Adenosyl-L-homocysteine => S-Ribosyl-L-homocysteine. S-Adenosyl-L-homocysteine + H2O <=> S-Ribosyl-L-homocysteine + Adenine (R00194, EC 3.2.2.9). Catalysed by adenosylhomocysteine nucleosidase: ACE11G_04755.
  L-Arogenate => L-Phenylalanine. L-Arogenate <=> L-Phenylalanine + H2O + CO2 (R00691, EC 4.2.1.51). Catalysed by prephenate dehydratase: pheA.
  L-Serine + L-Homocysteine => L-Cystathionine. L-Serine + L-Homocysteine <=> L-Cystathionine + H2O (R01290, EC 4.2.1.22). Catalysed by cystathionine beta-synthase: ACE11G_12955.
  D-Ribose 5-phosphate => 5-Phospho-alpha-D-ribose 1-diphosphate. ATP + D-Ribose 5-phosphate <=> AMP + 5-Phospho-alpha-D-ribose 1-diphosphate (R01049, EC 2.7.6.1). Catalysed by ribose-phosphate pyrophosphokinase: ACE11G_13450.
  L-Aspartate 4-semialdehyde => L-2,4-Diaminobutanoate. L-Glutamate + L-Aspartate 4-semialdehyde <=> 2-Oxoglutarate + L-2,4-Diaminobutanoate (R06977, EC 2.6.1.76). Catalysed by diaminobutyrate-2-oxoglutarate transaminase: ectB (ACE11G_10770).
  Pyruvate => Oxaloacetate. ATP + Pyruvate + HCO3- <=> ADP + Orthophosphate + Oxaloacetate (R00344, EC 6.4.1.1). Catalysed by pyruvate carboxylase: ACE11G_07460, ACE11G_12145.
  3-Methyl-2-oxobutanoic acid => alpha-Isopropylmalate. alpha-Isopropylmalate + CoA <=> Acetyl-CoA + 3-Methyl-2-oxobutanoic acid + H2O (R01213, EC 2.3.3.13). Catalysed by 2-isopropylmalate synthase: leuA (ACE11G_01375), ACE11G_07985.
  alpha-Isopropylmalate => (2R,3S)-3-Isopropylmalate. (2R,3S)-3-Isopropylmalate <=> alpha-Isopropylmalate (R10170, EC 4.2.1.33). Catalysed by 3-isopropylmalate/(R)-2-methylmalate dehydratase large subunit: leuC; 3-isopropylmalate/(R)-2-methylmalate dehydratase small subunit: leuD.
  (2R,3S)-3-Isopropylmalate => 4-Methyl-2-oxopentanoate. (2R,3S)-3-Isopropylmalate + NAD+ <=> 4-Methyl-2-oxopentanoate + CO2 + NADH + H+ (R10052, EC 1.1.1.85). Catalysed by 3-isopropylmalate dehydrogenase: ACE11G_05515, ACE11G_07395.
  L-Aspartate => L-Asparagine. ATP + L-Aspartate + L-Glutamine + H2O <=> AMP + Diphosphate + L-Asparagine + L-Glutamate (R00578, EC 6.3.5.4). Catalysed by asparagine synthase (glutamine-hydrolysing): asnB (ACE11G_06810).
  L-Glutamate => L-Glutamine. ATP + L-Glutamate + Ammonia <=> ADP + Orthophosphate + L-Glutamine (R00253, EC 6.3.1.2). Catalysed by glutamine synthetase: glnA (ACE11G_06635), glnA (ACE11G_06695).
  L-Glutamine => L-Glutamate. 2 L-Glutamate + NADP+ <=> L-Glutamine + 2-Oxoglutarate + NADPH + H+ (R00114, EC 1.4.1.13). Catalysed by glutamate synthase (NADPH) large chain: gltB (ACE11G_17200); glutamate synthase (NADPH) small chain: ACE11G_17195.
  Glycine <=> L-Serine. 5,10-Methylenetetrahydrofolate + Glycine + H2O <=> Tetrahydrofolate + L-Serine (R00945, EC 2.1.2.1). Catalysed by glycine hydroxymethyltransferase: glyA (ACE11G_11685), glyA (ACE11G_12855).
  L-Serine => Pyruvate. L-Serine <=> Pyruvate + Ammonia (R00220, EC 4.3.1.19). Catalysed by threonine dehydratase: ilvA.
  2-Oxoglutarate <=> L-Glutamate. L-Alanine + 2-Oxoglutarate <=> Pyruvate + L-Glutamate (R00258, EC 2.6.1.2). Catalysed by alanine-synthesizing transaminase: ACE11G_15925.
  (S)-1-Pyrroline-5-carboxylate => L-Proline. L-Proline + NAD+ <=> (S)-1-Pyrroline-5-carboxylate + NADH + H+ (R01248, EC 1.5.1.2). Catalysed by pyrroline-5-carboxylate reductase: proC.
  O-Phospho-L-serine => L-Cysteine. O-Phospho-L-serine + Hydrogen sulfide <=> L-Cysteine + Orthophosphate (R07274, EC 2.5.1.47). Catalysed by cysteine synthase: cysK, ACE11G_15130.
  L-Histidinol => L-Histidine. L-Histidinol + 2 NAD+ + H2O <=> L-Histidine + 2 NADH + 2 H+ (R01158, EC 1.1.1.23). Catalysed by histidinol dehydrogenase: hisD.
  L-Leucine <=> 4-Methyl-2-oxopentanoate. L-Leucine + 2-Oxoglutarate <=> 4-Methyl-2-oxopentanoate + L-Glutamate (R01090, EC 2.6.1.42). Catalysed by branched-chain amino acid aminotransferase: ACE11G_06775.

[Modules complete in this genome]
  Valine/isoleucine biosynthesis, pyruvate => valine / 2-oxobutanoate => isoleucine (M00019)
  Serine biosynthesis, glycerate-3P => serine (M00020)
  Cysteine biosynthesis, serine => cysteine (M00021)
  Shikimate pathway, phosphoenolpyruvate + erythrose-4P => chorismate (M00022)
  Histidine biosynthesis, PRPP => histidine (M00026)
  Ornithine biosynthesis, glutamate => ornithine (M00028)
  Ectoine biosynthesis, aspartate => ectoine (M00033)
  Citrate cycle, first carbon oxidation, oxaloacetate => 2-oxoglutarate (M00010)
  Glycolysis, core module involving three-carbon compounds (M00002)
  PRPP biosynthesis, ribose-5P => PRPP (M00005)
  Pentose phosphate pathway, non-oxidative phase, fructose-6P => ribose-5P (M00007)
  Proline biosynthesis, glutamate => proline (M00015)
  Lysine biosynthesis, succinyl-DAP pathway, aspartate => lysine (M00016)
  Threonine biosynthesis, aspartate => homoserine => threonine (M00018)
  Isoleucine biosynthesis, threonine => 2-oxobutanoate => isoleucine (M00570)
  Leucine biosynthesis, 2-oxoisovalerate => 2-oxoisocaproate (M00432)
  Arginine biosynthesis, ornithine => arginine (M00844)
